Cardiolipin Biosynthesis CL(22:5(4Z,7Z,10Z,13Z,16Z)/18:4(6Z,9Z,12Z,15Z)/16:1(9Z)/18:4(6Z,9Z,12Z,15Z)) (SMP0708344)

Organism: Rattus norvegicus
Category: Metabolite Pathway / Metabolic

Summary
Cardiolipin (CL) is an important component of the inner mitochondrial membrane where it constitutes about 20% of the total lipid composition. It is essential for the optimal function of numerous enzymes that are involved in mitochondrial energy metabolism (Wikipedia). Cardiolipin biosynthesis occurs mainly in the mitochondria, but there also exists an alternative synthesis route for CDP-diacylglycerol that takes place in the endoplasmic reticulum. This second route may supplement this pathway. All membrane-localized enzymes are coloured dark green in the image. First, dihydroxyacetone phosphate (or glycerone phosphate) from glycolysis is used by the cytosolic enzyme glycerol-3-phosphate dehydrogenase [NAD(+)] to synthesize sn-glycerol 3-phosphate. Second, the mitochondrial outer membrane enzyme glycerol-3-phosphate acyltransferase esterifies an acyl-group to the sn-1 position of sn-glycerol 3-phosphate to form 1-acyl-sn-glycerol 3-phosphate (lysophosphatidic acid or LPA). Third, the enzyme 1-acyl-sn-glycerol-3-phosphate acyltransferase converts LPA into phosphatidic acid (PA or 1,2-diacyl-sn-glycerol 3-phosphate) by esterifying an acyl-group to the sn-2 position of the glycerol backbone. PA is then transferred to the inner mitochondrial membrane to continue cardiolipin synthesis. Fourth, magnesium-dependent phosphatidate cytidylyltransferase catalyzes the conversion of PA into CDP-diacylglycerol. Fifth, CDP-diacylglycerol--glycerol-3-phosphate 3-phosphatidyltransferase synthesizes phosphatidylglycerophosphate (PGP). Sixth, phosphatidylglycerophosphatase and protein-tyrosine phosphatase dephosphorylates PGP to form phosphatidylglycerol (PG). Last, cardiolipin synthase catalyzes the synthesis of cardiolipin by transferring a phosphatidyl group from a second CDP-diacylglycerol to PG. It requires a divalent metal cation cofactor.

References
PMID 15057822, PMID 22673903, PMID 15489334, PMID 15632090